Organism: Homo sapiens
Category: Metabolite Pathway / Metabolic

Description
A triglyceride (TG, triacylglycerol, TAG, or triacylglyceride) is an ester derived from glycerol and three fatty acids. Triglycerides are the main constituents of body fat in humans and other animals, as well as vegetable fat. They are also present in the blood to enable the bidirectional transference of adipose fat and blood glucose from the liver, and are a major component of human skin oils. (Wikipedia) De novo biosynthesis of triglycerides is also known as the phosphatidic acid pathway, and it is mainly associated with the liver and adipose tissue. All membrane-localized enzymes are coloured dark green in the image. First, dihydroxyacetone phosphate (or glycerone phosphate) from glycolysis is used by the cytosolic enzyme glycerol-3-phosphate dehydrogenase [NAD(+)] to synthesize sn-glycerol 3-phosphate. Second, the mitochondrial outer membrane enzyme glycerol-3-phosphate acyltransferase esterifies an acyl-group to the sn-1 position of sn-glycerol 3-phosphate to form 1-acyl-sn-glycerol 3-phosphate (lysophosphatidic acid or LPA). The next three steps are localized to the endoplasmic reticulum membrane. The enzyme 1-acyl-sn-glycerol-3-phosphate acyltransferase converts LPA into phosphatidic acid (1,2-diacyl-sn-glycerol 3-phosphate) by esterifying an acyl-group to the sn-2 position of the glycerol backbone. Next, magnesium-dependent phosphatidate phosphatase catalyzes the conversion of phosphatidic acid into diacylglycerol. Last, the enzyme diacylglycerol O-acyltransferase synthesizes triacylglycerol from diacylglycerol and a fatty acyl-CoA.

Reactions and transport
1. NADH + Dihydroxyacetone phosphate + Hydrogen Ion => NAD + Glycerol 3-phosphate; enzyme: Glycerol-3-phosphate dehydrogenase [NAD(+)], cytoplasmic (GPD1)
2. Palmitoleyl-CoA + Glycerol 3-phosphate => Coenzyme A + LPA(16:1(9Z)/0:0); enzyme: Glycerol-3-phosphate acyltransferase 1, mitochondrial (GPAM)
3. LPA(16:1(9Z)/0:0) + Adrenoyl-CoA => Coenzyme A + PA(16:1(9Z)/22:4(7Z,10Z,13Z,16Z)); enzyme: 1-acyl-sn-glycerol-3-phosphate acyltransferase alpha (AGPAT1)
4. PA(16:1(9Z)/22:4(7Z,10Z,13Z,16Z)) + Water => DG(16:1(9Z)/22:4(7Z,10Z,13Z,16Z)/0:0) + Phosphate; enzyme: Phosphatidate phosphatase LPIN1 (LPIN1)
5. DG(16:1(9Z)/22:4(7Z,10Z,13Z,16Z)/0:0) + Meadoyl-CoA => Coenzyme A + TG(16:1(9Z)/22:4(7Z,10Z,13Z,16Z)/20:3(5Z,8Z,11Z)); enzyme: Diacylglycerol O-acyltransferase 1 (DGAT1)

Linked pathways
Glycolysis via Dihydroxyacetone phosphate

Proteins
Glycerol-3-phosphate acyltransferase 1, mitochondrial (GPAM, Q9HCL2); Glycerol-3-phosphate dehydrogenase [NAD(+)], cytoplasmic (GPD1, P21695); 1-acyl-sn-glycerol-3-phosphate acyltransferase alpha (AGPAT1, Q99943); Diacylglycerol O-acyltransferase 1 (DGAT1, O75907); Phosphatidate phosphatase LPIN1 (LPIN1, Q14693)

Metabolites
Adrenoyl-CoA; Coenzyme A; DG(16:1(9Z)/22:4(7Z,10Z,13Z,16Z)/0:0); Dihydroxyacetone phosphate; Glycerol 3-phosphate; Hydrogen Ion; LPA(16:1(9Z)/0:0); Meadoyl-CoA; NAD; NADH; PA(16:1(9Z)/22:4(7Z,10Z,13Z,16Z)); Palmitoleyl-CoA; Phosphate; TG(16:1(9Z)/22:4(7Z,10Z,13Z,16Z)/20:3(5Z,8Z,11Z)); Water

References
PMID 18238778, PMID 21873652, PMID 16214399, PMID 8944226, PMID 24549054, PMID 7772607, PMID 14702039, PMID 17974005

Pathway: De Novo Triacylglycerol Biosynthesis TG(16:1(9Z)/22:4(7Z,10Z,13Z,16Z)/20:3(5Z,8Z,11Z)) (SMP0021517, PW022392)